Sphingoglycolipid metabolism in Saccharomyces cerevisiae S288C
Subsystem of Model Exported from COBRA Toolbox (hongzhonglu/yeast_GEM_multi_omics_analysis), a genome-scale metabolic model of Saccharomyces cerevisiae S288C. It holds 84 reactions and 3 genes.

reaction | equation | compartment | EC | gene rule | PMID
r_3348: inositolphosphotransferase (PI (1-16:0, 2-16:1) MIPC-A (C24)) | mannosylinositol phosphorylceramide A (C24) + 1-phosphatidyl-1D-myo-inositol (1-16:0, 2-16:1) -> inositol phosphomannosylinositol phosphoceramide A (C24) + diglyceride (1-16:0, 2-16:1) | cytoplasm | - | IPT1 [YDR072C] | -
r_3349: inositolphosphotransferase (PI (1-16:1, 2-16:1) MIPC-A (C24)) | mannosylinositol phosphorylceramide A (C24) + 1-phosphatidyl-1D-myo-inositol (1-16:1, 2-16:1) -> inositol phosphomannosylinositol phosphoceramide A (C24) + diglyceride (1-16:1, 2-16:1) | cytoplasm | - | IPT1 [YDR072C] | -
r_3350: inositolphosphotransferase (PI (1-18:0, 2-16:1) MIPC-A (C24)) | mannosylinositol phosphorylceramide A (C24) + 1-phosphatidyl-1D-myo-inositol (1-18:0, 2-16:1) -> inositol phosphomannosylinositol phosphoceramide A (C24) + diglyceride (1-18:0, 2-16:1) | cytoplasm | - | IPT1 [YDR072C] | -
r_3351: inositolphosphotransferase (PI (1-18:1, 2-16:1) MIPC-A (C24)) | mannosylinositol phosphorylceramide A (C24) + 1-phosphatidyl-1D-myo-inositol (1-18:1, 2-16:1) -> inositol phosphomannosylinositol phosphoceramide A (C24) + diglyceride (1-18:1, 2-16:1) | cytoplasm | - | IPT1 [YDR072C] | -
r_3352: inositolphosphotransferase (PI (1-16:0, 2-18:1) MIPC-A (C24)) | mannosylinositol phosphorylceramide A (C24) + 1-phosphatidyl-1D-myo-inositol (1-16:0, 2-18:1) -> inositol phosphomannosylinositol phosphoceramide A (C24) + diglyceride (1-16:0, 2-18:1) | cytoplasm | - | IPT1 [YDR072C] | -
r_3353: inositolphosphotransferase (PI (1-16:1, 2-18:1) MIPC-A (C24)) | mannosylinositol phosphorylceramide A (C24) + 1-phosphatidyl-1D-myo-inositol (1-16:1, 2-18:1) -> inositol phosphomannosylinositol phosphoceramide A (C24) + diglyceride (1-16:1, 2-18:1) | cytoplasm | - | IPT1 [YDR072C] | -
r_3354: inositolphosphotransferase (PI (1-18:0, 2-18:1) MIPC-A (C24)) | mannosylinositol phosphorylceramide A (C24) + 1-phosphatidyl-1D-myo-inositol (1-18:0, 2-18:1) -> inositol phosphomannosylinositol phosphoceramide A (C24) + diglyceride (1-18:0, 2-18:1) | cytoplasm | - | IPT1 [YDR072C] | -
r_3355: inositolphosphotransferase (PI (1-18:1, 2-18:1) MIPC-A (C24)) | mannosylinositol phosphorylceramide A (C24) + 1-phosphatidyl-1D-myo-inositol (1-18:1, 2-18:1) -> inositol phosphomannosylinositol phosphoceramide A (C24) + diglyceride (1-18:1, 2-18:1) | cytoplasm | - | IPT1 [YDR072C] | -
r_3356: inositolphosphotransferase (PI (1-16:0, 2-16:1) MIPC-A (C26)) | mannosylinositol phosphorylceramide A (C26) + 1-phosphatidyl-1D-myo-inositol (1-16:0, 2-16:1) -> inositol phosphomannosylinositol phosphoceramide A (C26) + diglyceride (1-16:0, 2-16:1) | cytoplasm | - | IPT1 [YDR072C] | -
r_3357: inositolphosphotransferase (PI (1-16:1, 2-16:1) MIPC-A (C26)) | mannosylinositol phosphorylceramide A (C26) + 1-phosphatidyl-1D-myo-inositol (1-16:1, 2-16:1) -> inositol phosphomannosylinositol phosphoceramide A (C26) + diglyceride (1-16:1, 2-16:1) | cytoplasm | - | IPT1 [YDR072C] | -
r_3358: inositolphosphotransferase (PI (1-18:0, 2-16:1) MIPC-A (C26)) | mannosylinositol phosphorylceramide A (C26) + 1-phosphatidyl-1D-myo-inositol (1-18:0, 2-16:1) -> inositol phosphomannosylinositol phosphoceramide A (C26) + diglyceride (1-18:0, 2-16:1) | cytoplasm | - | IPT1 [YDR072C] | -
r_3359: inositolphosphotransferase (PI (1-18:1, 2-16:1) MIPC-A (C26)) | mannosylinositol phosphorylceramide A (C26) + 1-phosphatidyl-1D-myo-inositol (1-18:1, 2-16:1) -> inositol phosphomannosylinositol phosphoceramide A (C26) + diglyceride (1-18:1, 2-16:1) | cytoplasm | - | IPT1 [YDR072C] | -
r_3360: inositolphosphotransferase (PI (1-16:0, 2-18:1) MIPC-A (C26)) | mannosylinositol phosphorylceramide A (C26) + 1-phosphatidyl-1D-myo-inositol (1-16:0, 2-18:1) -> inositol phosphomannosylinositol phosphoceramide A (C26) + diglyceride (1-16:0, 2-18:1) | cytoplasm | - | IPT1 [YDR072C] | -
r_3361: inositolphosphotransferase (PI (1-16:1, 2-18:1) MIPC-A (C26)) | mannosylinositol phosphorylceramide A (C26) + 1-phosphatidyl-1D-myo-inositol (1-16:1, 2-18:1) -> inositol phosphomannosylinositol phosphoceramide A (C26) + diglyceride (1-16:1, 2-18:1) | cytoplasm | - | IPT1 [YDR072C] | -
r_3362: inositolphosphotransferase (PI (1-18:0, 2-18:1) MIPC-A (C26)) | mannosylinositol phosphorylceramide A (C26) + 1-phosphatidyl-1D-myo-inositol (1-18:0, 2-18:1) -> inositol phosphomannosylinositol phosphoceramide A (C26) + diglyceride (1-18:0, 2-18:1) | cytoplasm | - | IPT1 [YDR072C] | -
r_3363: inositolphosphotransferase (PI (1-18:1, 2-18:1) MIPC-A (C26)) | mannosylinositol phosphorylceramide A (C26) + 1-phosphatidyl-1D-myo-inositol (1-18:1, 2-18:1) -> inositol phosphomannosylinositol phosphoceramide A (C26) + diglyceride (1-18:1, 2-18:1) | cytoplasm | - | IPT1 [YDR072C] | -
r_3364: inositolphosphotransferase (PI (1-16:0, 2-16:1) MIPC-B' (C24)) | mannosylinositol phosphorylceramide B' (C24) + 1-phosphatidyl-1D-myo-inositol (1-16:0, 2-16:1) -> inositol phosphomannosylinositol phosphoceramide B' (C24) + diglyceride (1-16:0, 2-16:1) | cytoplasm | - | IPT1 [YDR072C] | -
r_3365: inositolphosphotransferase (PI (1-16:1, 2-16:1) MIPC-B' (C24)) | mannosylinositol phosphorylceramide B' (C24) + 1-phosphatidyl-1D-myo-inositol (1-16:1, 2-16:1) -> inositol phosphomannosylinositol phosphoceramide B' (C24) + diglyceride (1-16:1, 2-16:1) | cytoplasm | - | IPT1 [YDR072C] | -
r_3366: inositolphosphotransferase (PI (1-18:0, 2-16:1) MIPC-B' (C24)) | mannosylinositol phosphorylceramide B' (C24) + 1-phosphatidyl-1D-myo-inositol (1-18:0, 2-16:1) -> inositol phosphomannosylinositol phosphoceramide B' (C24) + diglyceride (1-18:0, 2-16:1) | cytoplasm | - | IPT1 [YDR072C] | -
r_3367: inositolphosphotransferase (PI (1-18:1, 2-16:1) MIPC-B' (C24)) | mannosylinositol phosphorylceramide B' (C24) + 1-phosphatidyl-1D-myo-inositol (1-18:1, 2-16:1) -> inositol phosphomannosylinositol phosphoceramide B' (C24) + diglyceride (1-18:1, 2-16:1) | cytoplasm | - | IPT1 [YDR072C] | -
r_3368: inositolphosphotransferase (PI (1-16:0, 2-18:1) MIPC-B' (C24)) | mannosylinositol phosphorylceramide B' (C24) + 1-phosphatidyl-1D-myo-inositol (1-16:0, 2-18:1) -> inositol phosphomannosylinositol phosphoceramide B' (C24) + diglyceride (1-16:0, 2-18:1) | cytoplasm | - | IPT1 [YDR072C] | -
r_3369: inositolphosphotransferase (PI (1-16:1, 2-18:1) MIPC-B' (C24)) | mannosylinositol phosphorylceramide B' (C24) + 1-phosphatidyl-1D-myo-inositol (1-16:1, 2-18:1) -> inositol phosphomannosylinositol phosphoceramide B' (C24) + diglyceride (1-16:1, 2-18:1) | cytoplasm | - | IPT1 [YDR072C] | -
r_3370: inositolphosphotransferase (PI (1-18:0, 2-18:1) MIPC-B' (C24)) | mannosylinositol phosphorylceramide B' (C24) + 1-phosphatidyl-1D-myo-inositol (1-18:0, 2-18:1) -> inositol phosphomannosylinositol phosphoceramide B' (C24) + diglyceride (1-18:0, 2-18:1) | cytoplasm | - | IPT1 [YDR072C] | -
r_3371: inositolphosphotransferase (PI (1-18:1, 2-18:1) MIPC-B' (C24)) | mannosylinositol phosphorylceramide B' (C24) + 1-phosphatidyl-1D-myo-inositol (1-18:1, 2-18:1) -> inositol phosphomannosylinositol phosphoceramide B' (C24) + diglyceride (1-18:1, 2-18:1) | cytoplasm | - | IPT1 [YDR072C] | -
r_3372: inositolphosphotransferase (PI (1-16:0, 2-16:1) MIPC-B' (C26)) | mannosylinositol phosphorylceramide B' (C26) + 1-phosphatidyl-1D-myo-inositol (1-16:0, 2-16:1) -> inositol phosphomannosylinositol phosphoceramide B' (C26) + diglyceride (1-16:0, 2-16:1) | cytoplasm | - | IPT1 [YDR072C] | -
r_3373: inositolphosphotransferase (PI (1-16:1, 2-16:1) MIPC-B' (C26)) | mannosylinositol phosphorylceramide B' (C26) + 1-phosphatidyl-1D-myo-inositol (1-16:1, 2-16:1) -> inositol phosphomannosylinositol phosphoceramide B' (C26) + diglyceride (1-16:1, 2-16:1) | cytoplasm | - | IPT1 [YDR072C] | -
r_3374: inositolphosphotransferase (PI (1-18:0, 2-16:1) MIPC-B' (C26)) | mannosylinositol phosphorylceramide B' (C26) + 1-phosphatidyl-1D-myo-inositol (1-18:0, 2-16:1) -> inositol phosphomannosylinositol phosphoceramide B' (C26) + diglyceride (1-18:0, 2-16:1) | cytoplasm | - | IPT1 [YDR072C] | -
r_3375: inositolphosphotransferase (PI (1-18:1, 2-16:1) MIPC-B' (C26)) | mannosylinositol phosphorylceramide B' (C26) + 1-phosphatidyl-1D-myo-inositol (1-18:1, 2-16:1) -> inositol phosphomannosylinositol phosphoceramide B' (C26) + diglyceride (1-18:1, 2-16:1) | cytoplasm | - | IPT1 [YDR072C] | -
r_3376: inositolphosphotransferase (PI (1-16:0, 2-18:1) MIPC-B' (C26)) | mannosylinositol phosphorylceramide B' (C26) + 1-phosphatidyl-1D-myo-inositol (1-16:0, 2-18:1) -> inositol phosphomannosylinositol phosphoceramide B' (C26) + diglyceride (1-16:0, 2-18:1) | cytoplasm | - | IPT1 [YDR072C] | -
r_3377: inositolphosphotransferase (PI (1-16:1, 2-18:1) MIPC-B' (C26)) | mannosylinositol phosphorylceramide B' (C26) + 1-phosphatidyl-1D-myo-inositol (1-16:1, 2-18:1) -> inositol phosphomannosylinositol phosphoceramide B' (C26) + diglyceride (1-16:1, 2-18:1) | cytoplasm | - | IPT1 [YDR072C] | -
r_3378: inositolphosphotransferase (PI (1-18:0, 2-18:1) MIPC-B' (C26)) | mannosylinositol phosphorylceramide B' (C26) + 1-phosphatidyl-1D-myo-inositol (1-18:0, 2-18:1) -> inositol phosphomannosylinositol phosphoceramide B' (C26) + diglyceride (1-18:0, 2-18:1) | cytoplasm | - | IPT1 [YDR072C] | -
r_3379: inositolphosphotransferase (PI (1-18:1, 2-18:1) MIPC-B' (C26)) | mannosylinositol phosphorylceramide B' (C26) + 1-phosphatidyl-1D-myo-inositol (1-18:1, 2-18:1) -> inositol phosphomannosylinositol phosphoceramide B' (C26) + diglyceride (1-18:1, 2-18:1) | cytoplasm | - | IPT1 [YDR072C] | -
r_3380: inositolphosphotransferase (PI (1-16:0, 2-16:1) MIPC-B (C24)) | mannosylinositol phosphorylceramide B (C24) + 1-phosphatidyl-1D-myo-inositol (1-16:0, 2-16:1) -> inositol phosphomannosylinositol phosphoceramide B (C24) + diglyceride (1-16:0, 2-16:1) | cytoplasm | - | IPT1 [YDR072C] | -
r_3381: inositolphosphotransferase (PI (1-16:1, 2-16:1) MIPC-B (C24)) | mannosylinositol phosphorylceramide B (C24) + 1-phosphatidyl-1D-myo-inositol (1-16:1, 2-16:1) -> inositol phosphomannosylinositol phosphoceramide B (C24) + diglyceride (1-16:1, 2-16:1) | cytoplasm | - | IPT1 [YDR072C] | -
r_3382: inositolphosphotransferase (PI (1-18:0, 2-16:1) MIPC-B (C24)) | mannosylinositol phosphorylceramide B (C24) + 1-phosphatidyl-1D-myo-inositol (1-18:0, 2-16:1) -> inositol phosphomannosylinositol phosphoceramide B (C24) + diglyceride (1-18:0, 2-16:1) | cytoplasm | - | IPT1 [YDR072C] | -
r_3383: inositolphosphotransferase (PI (1-18:1, 2-16:1) MIPC-B (C24)) | mannosylinositol phosphorylceramide B (C24) + 1-phosphatidyl-1D-myo-inositol (1-18:1, 2-16:1) -> inositol phosphomannosylinositol phosphoceramide B (C24) + diglyceride (1-18:1, 2-16:1) | cytoplasm | - | IPT1 [YDR072C] | -
r_3384: inositolphosphotransferase (PI (1-16:0, 2-18:1) MIPC-B (C24)) | mannosylinositol phosphorylceramide B (C24) + 1-phosphatidyl-1D-myo-inositol (1-16:0, 2-18:1) -> inositol phosphomannosylinositol phosphoceramide B (C24) + diglyceride (1-16:0, 2-18:1) | cytoplasm | - | IPT1 [YDR072C] | -
r_3385: inositolphosphotransferase (PI (1-16:1, 2-18:1) MIPC-B (C24)) | mannosylinositol phosphorylceramide B (C24) + 1-phosphatidyl-1D-myo-inositol (1-16:1, 2-18:1) -> inositol phosphomannosylinositol phosphoceramide B (C24) + diglyceride (1-16:1, 2-18:1) | cytoplasm | - | IPT1 [YDR072C] | -
r_3386: inositolphosphotransferase (PI (1-18:0, 2-18:1) MIPC-B (C24)) | mannosylinositol phosphorylceramide B (C24) + 1-phosphatidyl-1D-myo-inositol (1-18:0, 2-18:1) -> inositol phosphomannosylinositol phosphoceramide B (C24) + diglyceride (1-18:0, 2-18:1) | cytoplasm | - | IPT1 [YDR072C] | -
r_3387: inositolphosphotransferase (PI (1-18:1, 2-18:1) MIPC-B (C24)) | mannosylinositol phosphorylceramide B (C24) + 1-phosphatidyl-1D-myo-inositol (1-18:1, 2-18:1) -> inositol phosphomannosylinositol phosphoceramide B (C24) + diglyceride (1-18:1, 2-18:1) | cytoplasm | - | IPT1 [YDR072C] | -
r_3388: inositolphosphotransferase (PI (1-16:0, 2-16:1) MIPC-B (C26)) | mannosylinositol phosphorylceramide B (C26) + 1-phosphatidyl-1D-myo-inositol (1-16:0, 2-16:1) -> inositol phosphomannosylinositol phosphoceramide B (C26) + diglyceride (1-16:0, 2-16:1) | cytoplasm | - | IPT1 [YDR072C] | -
r_3389: inositolphosphotransferase (PI (1-16:1, 2-16:1) MIPC-B (C26)) | mannosylinositol phosphorylceramide B (C26) + 1-phosphatidyl-1D-myo-inositol (1-16:1, 2-16:1) -> inositol phosphomannosylinositol phosphoceramide B (C26) + diglyceride (1-16:1, 2-16:1) | cytoplasm | - | IPT1 [YDR072C] | -
r_3390: inositolphosphotransferase (PI (1-18:0, 2-16:1) MIPC-B (C26)) | mannosylinositol phosphorylceramide B (C26) + 1-phosphatidyl-1D-myo-inositol (1-18:0, 2-16:1) -> inositol phosphomannosylinositol phosphoceramide B (C26) + diglyceride (1-18:0, 2-16:1) | cytoplasm | - | IPT1 [YDR072C] | -
r_3391: inositolphosphotransferase (PI (1-18:1, 2-16:1) MIPC-B (C26)) | mannosylinositol phosphorylceramide B (C26) + 1-phosphatidyl-1D-myo-inositol (1-18:1, 2-16:1) -> inositol phosphomannosylinositol phosphoceramide B (C26) + diglyceride (1-18:1, 2-16:1) | cytoplasm | - | IPT1 [YDR072C] | -
r_3392: inositolphosphotransferase (PI (1-16:0, 2-18:1) MIPC-B (C26)) | mannosylinositol phosphorylceramide B (C26) + 1-phosphatidyl-1D-myo-inositol (1-16:0, 2-18:1) -> inositol phosphomannosylinositol phosphoceramide B (C26) + diglyceride (1-16:0, 2-18:1) | cytoplasm | - | IPT1 [YDR072C] | -
r_3393: inositolphosphotransferase (PI (1-16:1, 2-18:1) MIPC-B (C26)) | mannosylinositol phosphorylceramide B (C26) + 1-phosphatidyl-1D-myo-inositol (1-16:1, 2-18:1) -> inositol phosphomannosylinositol phosphoceramide B (C26) + diglyceride (1-16:1, 2-18:1) | cytoplasm | - | IPT1 [YDR072C] | -
r_3394: inositolphosphotransferase (PI (1-18:0, 2-18:1) MIPC-B (C26)) | mannosylinositol phosphorylceramide B (C26) + 1-phosphatidyl-1D-myo-inositol (1-18:0, 2-18:1) -> inositol phosphomannosylinositol phosphoceramide B (C26) + diglyceride (1-18:0, 2-18:1) | cytoplasm | - | IPT1 [YDR072C] | -
r_3395: inositolphosphotransferase (PI (1-18:1, 2-18:1) MIPC-B (C26)) | mannosylinositol phosphorylceramide B (C26) + 1-phosphatidyl-1D-myo-inositol (1-18:1, 2-18:1) -> inositol phosphomannosylinositol phosphoceramide B (C26) + diglyceride (1-18:1, 2-18:1) | cytoplasm | - | IPT1 [YDR072C] | -
r_3396: inositolphosphotransferase (PI (1-16:0, 2-16:1) MIPC-C (C24)) | mannosylinositol phosphorylceramide C (C24) + 1-phosphatidyl-1D-myo-inositol (1-16:0, 2-16:1) -> inositol phosphomannosylinositol phosphoceramide C (C24) + diglyceride (1-16:0, 2-16:1) | cytoplasm | - | IPT1 [YDR072C] | -
r_3397: inositolphosphotransferase (PI (1-16:1, 2-16:1) MIPC-C (C24)) | mannosylinositol phosphorylceramide C (C24) + 1-phosphatidyl-1D-myo-inositol (1-16:1, 2-16:1) -> inositol phosphomannosylinositol phosphoceramide C (C24) + diglyceride (1-16:1, 2-16:1) | cytoplasm | - | IPT1 [YDR072C] | -
r_3398: inositolphosphotransferase (PI (1-18:0, 2-16:1) MIPC-C (C24)) | mannosylinositol phosphorylceramide C (C24) + 1-phosphatidyl-1D-myo-inositol (1-18:0, 2-16:1) -> inositol phosphomannosylinositol phosphoceramide C (C24) + diglyceride (1-18:0, 2-16:1) | cytoplasm | - | IPT1 [YDR072C] | -
r_3399: inositolphosphotransferase (PI (1-18:1, 2-16:1) MIPC-C (C24)) | mannosylinositol phosphorylceramide C (C24) + 1-phosphatidyl-1D-myo-inositol (1-18:1, 2-16:1) -> inositol phosphomannosylinositol phosphoceramide C (C24) + diglyceride (1-18:1, 2-16:1) | cytoplasm | - | IPT1 [YDR072C] | -
r_3400: inositolphosphotransferase (PI (1-16:0, 2-18:1) MIPC-C (C24)) | mannosylinositol phosphorylceramide C (C24) + 1-phosphatidyl-1D-myo-inositol (1-16:0, 2-18:1) -> inositol phosphomannosylinositol phosphoceramide C (C24) + diglyceride (1-16:0, 2-18:1) | cytoplasm | - | IPT1 [YDR072C] | -
r_3401: inositolphosphotransferase (PI (1-16:1, 2-18:1) MIPC-C (C24)) | mannosylinositol phosphorylceramide C (C24) + 1-phosphatidyl-1D-myo-inositol (1-16:1, 2-18:1) -> inositol phosphomannosylinositol phosphoceramide C (C24) + diglyceride (1-16:1, 2-18:1) | cytoplasm | - | IPT1 [YDR072C] | -
r_3402: inositolphosphotransferase (PI (1-18:0, 2-18:1) MIPC-C (C24)) | mannosylinositol phosphorylceramide C (C24) + 1-phosphatidyl-1D-myo-inositol (1-18:0, 2-18:1) -> inositol phosphomannosylinositol phosphoceramide C (C24) + diglyceride (1-18:0, 2-18:1) | cytoplasm | - | IPT1 [YDR072C] | -
r_3403: inositolphosphotransferase (PI (1-18:1, 2-18:1) MIPC-C (C24)) | mannosylinositol phosphorylceramide C (C24) + 1-phosphatidyl-1D-myo-inositol (1-18:1, 2-18:1) -> inositol phosphomannosylinositol phosphoceramide C (C24) + diglyceride (1-18:1, 2-18:1) | cytoplasm | - | IPT1 [YDR072C] | -
r_3404: inositolphosphotransferase (PI (1-16:0, 2-16:1) MIPC-C (C26)) | mannosylinositol phosphorylceramide C (C26) + 1-phosphatidyl-1D-myo-inositol (1-16:0, 2-16:1) -> inositol phosphomannosylinositol phosphoceramide C (C26) + diglyceride (1-16:0, 2-16:1) | cytoplasm | - | IPT1 [YDR072C] | -
r_3405: inositolphosphotransferase (PI (1-16:1, 2-16:1) MIPC-C (C26)) | mannosylinositol phosphorylceramide C (C26) + 1-phosphatidyl-1D-myo-inositol (1-16:1, 2-16:1) -> inositol phosphomannosylinositol phosphoceramide C (C26) + diglyceride (1-16:1, 2-16:1) | cytoplasm | - | IPT1 [YDR072C] | -
r_3406: inositolphosphotransferase (PI (1-18:0, 2-16:1) MIPC-C (C26)) | mannosylinositol phosphorylceramide C (C26) + 1-phosphatidyl-1D-myo-inositol (1-18:0, 2-16:1) -> inositol phosphomannosylinositol phosphoceramide C (C26) + diglyceride (1-18:0, 2-16:1) | cytoplasm | - | IPT1 [YDR072C] | -
r_3407: inositolphosphotransferase (PI (1-18:1, 2-16:1) MIPC-C (C26)) | mannosylinositol phosphorylceramide C (C26) + 1-phosphatidyl-1D-myo-inositol (1-18:1, 2-16:1) -> inositol phosphomannosylinositol phosphoceramide C (C26) + diglyceride (1-18:1, 2-16:1) | cytoplasm | - | IPT1 [YDR072C] | -
r_3408: inositolphosphotransferase (PI (1-16:0, 2-18:1) MIPC-C (C26)) | mannosylinositol phosphorylceramide C (C26) + 1-phosphatidyl-1D-myo-inositol (1-16:0, 2-18:1) -> inositol phosphomannosylinositol phosphoceramide C (C26) + diglyceride (1-16:0, 2-18:1) | cytoplasm | - | IPT1 [YDR072C] | -
r_3409: inositolphosphotransferase (PI (1-16:1, 2-18:1) MIPC-C (C26)) | mannosylinositol phosphorylceramide C (C26) + 1-phosphatidyl-1D-myo-inositol (1-16:1, 2-18:1) -> inositol phosphomannosylinositol phosphoceramide C (C26) + diglyceride (1-16:1, 2-18:1) | cytoplasm | - | IPT1 [YDR072C] | -
r_3410: inositolphosphotransferase (PI (1-18:0, 2-18:1) MIPC-C (C26)) | mannosylinositol phosphorylceramide C (C26) + 1-phosphatidyl-1D-myo-inositol (1-18:0, 2-18:1) -> inositol phosphomannosylinositol phosphoceramide C (C26) + diglyceride (1-18:0, 2-18:1) | cytoplasm | - | IPT1 [YDR072C] | -
r_3411: inositolphosphotransferase (PI (1-18:1, 2-18:1) MIPC-C (C26)) | mannosylinositol phosphorylceramide C (C26) + 1-phosphatidyl-1D-myo-inositol (1-18:1, 2-18:1) -> inositol phosphomannosylinositol phosphoceramide C (C26) + diglyceride (1-18:1, 2-18:1) | cytoplasm | - | IPT1 [YDR072C] | -
r_3412: inositolphosphotransferase (PI (1-16:0, 2-16:1) MIPC-D (C24)) | mannosylinositol phosphorylceramide D (C24) + 1-phosphatidyl-1D-myo-inositol (1-16:0, 2-16:1) -> inositol phosphomannosylinositol phosphoceramide D (C24) + diglyceride (1-16:0, 2-16:1) | cytoplasm | - | IPT1 [YDR072C] | -
r_3413: inositolphosphotransferase (PI (1-16:1, 2-16:1) MIPC-D (C24)) | mannosylinositol phosphorylceramide D (C24) + 1-phosphatidyl-1D-myo-inositol (1-16:1, 2-16:1) -> inositol phosphomannosylinositol phosphoceramide D (C24) + diglyceride (1-16:1, 2-16:1) | cytoplasm | - | IPT1 [YDR072C] | -
r_3414: inositolphosphotransferase (PI (1-18:0, 2-16:1) MIPC-D (C24)) | mannosylinositol phosphorylceramide D (C24) + 1-phosphatidyl-1D-myo-inositol (1-18:0, 2-16:1) -> inositol phosphomannosylinositol phosphoceramide D (C24) + diglyceride (1-18:0, 2-16:1) | cytoplasm | - | IPT1 [YDR072C] | -
r_3415: inositolphosphotransferase (PI (1-18:1, 2-16:1) MIPC-D (C24)) | mannosylinositol phosphorylceramide D (C24) + 1-phosphatidyl-1D-myo-inositol (1-18:1, 2-16:1) -> inositol phosphomannosylinositol phosphoceramide D (C24) + diglyceride (1-18:1, 2-16:1) | cytoplasm | - | IPT1 [YDR072C] | -
r_3416: inositolphosphotransferase (PI (1-16:0, 2-18:1) MIPC-D (C24)) | mannosylinositol phosphorylceramide D (C24) + 1-phosphatidyl-1D-myo-inositol (1-16:0, 2-18:1) -> inositol phosphomannosylinositol phosphoceramide D (C24) + diglyceride (1-16:0, 2-18:1) | cytoplasm | - | IPT1 [YDR072C] | -
r_3417: inositolphosphotransferase (PI (1-16:1, 2-18:1) MIPC-D (C24)) | mannosylinositol phosphorylceramide D (C24) + 1-phosphatidyl-1D-myo-inositol (1-16:1, 2-18:1) -> inositol phosphomannosylinositol phosphoceramide D (C24) + diglyceride (1-16:1, 2-18:1) | cytoplasm | - | IPT1 [YDR072C] | -
r_3418: inositolphosphotransferase (PI (1-18:0, 2-18:1) MIPC-D (C24)) | mannosylinositol phosphorylceramide D (C24) + 1-phosphatidyl-1D-myo-inositol (1-18:0, 2-18:1) -> inositol phosphomannosylinositol phosphoceramide D (C24) + diglyceride (1-18:0, 2-18:1) | cytoplasm | - | IPT1 [YDR072C] | -
r_3419: inositolphosphotransferase (PI (1-18:1, 2-18:1) MIPC-D (C24)) | mannosylinositol phosphorylceramide D (C24) + 1-phosphatidyl-1D-myo-inositol (1-18:1, 2-18:1) -> inositol phosphomannosylinositol phosphoceramide D (C24) + diglyceride (1-18:1, 2-18:1) | cytoplasm | - | IPT1 [YDR072C] | -
r_3420: inositolphosphotransferase (PI (1-16:0, 2-16:1) MIPC-D (C26)) | mannosylinositol phosphorylceramide D (C26) + 1-phosphatidyl-1D-myo-inositol (1-16:0, 2-16:1) -> inositol phosphomannosylinositol phosphoceramide D (C26) + diglyceride (1-16:0, 2-16:1) | cytoplasm | - | IPT1 [YDR072C] | -
r_3421: inositolphosphotransferase (PI (1-16:1, 2-16:1) MIPC-D (C26)) | mannosylinositol phosphorylceramide D (C26) + 1-phosphatidyl-1D-myo-inositol (1-16:1, 2-16:1) -> inositol phosphomannosylinositol phosphoceramide D (C26) + diglyceride (1-16:1, 2-16:1) | cytoplasm | - | IPT1 [YDR072C] | -
r_3422: inositolphosphotransferase (PI (1-18:0, 2-16:1) MIPC-D (C26)) | mannosylinositol phosphorylceramide D (C26) + 1-phosphatidyl-1D-myo-inositol (1-18:0, 2-16:1) -> inositol phosphomannosylinositol phosphoceramide D (C26) + diglyceride (1-18:0, 2-16:1) | cytoplasm | - | IPT1 [YDR072C] | -
r_3423: inositolphosphotransferase (PI (1-18:1, 2-16:1) MIPC-D (C26)) | mannosylinositol phosphorylceramide D (C26) + 1-phosphatidyl-1D-myo-inositol (1-18:1, 2-16:1) -> inositol phosphomannosylinositol phosphoceramide D (C26) + diglyceride (1-18:1, 2-16:1) | cytoplasm | - | IPT1 [YDR072C] | -
r_3424: inositolphosphotransferase (PI (1-16:0, 2-18:1) MIPC-D (C26)) | mannosylinositol phosphorylceramide D (C26) + 1-phosphatidyl-1D-myo-inositol (1-16:0, 2-18:1) -> inositol phosphomannosylinositol phosphoceramide D (C26) + diglyceride (1-16:0, 2-18:1) | cytoplasm | - | IPT1 [YDR072C] | -
r_3425: inositolphosphotransferase (PI (1-16:1, 2-18:1) MIPC-D (C26)) | mannosylinositol phosphorylceramide D (C26) + 1-phosphatidyl-1D-myo-inositol (1-16:1, 2-18:1) -> inositol phosphomannosylinositol phosphoceramide D (C26) + diglyceride (1-16:1, 2-18:1) | cytoplasm | - | IPT1 [YDR072C] | -
r_3426: inositolphosphotransferase (PI (1-18:0, 2-18:1) MIPC-D (C26)) | mannosylinositol phosphorylceramide D (C26) + 1-phosphatidyl-1D-myo-inositol (1-18:0, 2-18:1) -> inositol phosphomannosylinositol phosphoceramide D (C26) + diglyceride (1-18:0, 2-18:1) | cytoplasm | - | IPT1 [YDR072C] | -
r_3427: inositolphosphotransferase (PI (1-18:1, 2-18:1) MIPC-D (C26)) | mannosylinositol phosphorylceramide D (C26) + 1-phosphatidyl-1D-myo-inositol (1-18:1, 2-18:1) -> inositol phosphomannosylinositol phosphoceramide D (C26) + diglyceride (1-18:1, 2-18:1) | cytoplasm | - | IPT1 [YDR072C] | -
r_3431: IPC synthase (PI (1-18:1, 2-16:1) ceramide-1 (C24)) | ceramide-1 (C24) + 1-phosphatidyl-1D-myo-inositol (1-18:1, 2-16:1) -> inositol-P-ceramide A (C24) + diglyceride (1-18:1, 2-16:1) | cytoplasm | - | KEI1 [YDR367W] and AUR1 [YKL004W] | -
r_3433: IPC synthase (PI (1-16:1, 2-18:1) ceramide-1 (C24)) | ceramide-1 (C24) + 1-phosphatidyl-1D-myo-inositol (1-16:1, 2-18:1) -> inositol-P-ceramide A (C24) + diglyceride (1-16:1, 2-18:1) | cytoplasm | - | KEI1 [YDR367W] and AUR1 [YKL004W] | -
r_3437: IPC synthase (PI (1-16:1, 2-16:1) ceramide-1 (C26)) | ceramide-1 (C26) + 1-phosphatidyl-1D-myo-inositol (1-16:1, 2-16:1) -> inositol-P-ceramide A (C26) + diglyceride (1-16:1, 2-16:1) | cytoplasm | - | KEI1 [YDR367W] and AUR1 [YKL004W] | -
r_3491: IPC synthase (PI (1-18:1, 2-18:1) ceramide-3 (C26)) | ceramide-3 (C26) + 1-phosphatidyl-1D-myo-inositol (1-18:1, 2-18:1) -> inositol-P-ceramide C (C26) + diglyceride (1-18:1, 2-18:1) | cytoplasm | - | KEI1 [YDR367W] and AUR1 [YKL004W] | -